One subsystem of modelDecompSCT_new2 (opencobra/COBRA.papers), a genome-scale metabolic model of Homo sapiens: 13 reactions and 10 genes.

1. Pantothenate Kinase, Mitochondrial, EC 2.7.1.33
   Adenosine Triphosphate + (R)-Pantothenate -> Proton + Adenosine Diphosphate + D-4-Phosphopantothenate
   Genes: PANK2

2. Phosphopantothenate-Cysteine Ligase, EC 6.3.2, 6.3.2.5
   Adenosine Triphosphate + L-Cysteine + D-4-Phosphopantothenate -> Proton + Adenosine Monophosphate + Diphosphate + N-((R)-4-Phosphopantothenoyl)-L-Cysteine
   Genes: PPCS

3. N-[(R)-4-Phosphopantothenoyl]-L-Cysteine Carboxy-Lyase, EC 4.1.1.36
   Proton + N-((R)-4-Phosphopantothenoyl)-L-Cysteine <-> Carbon Dioxide + Pantetheine 4-Phosphate
   Genes: PPCDC

4. ATP:Pantothenate 4-Phosphotransferase
   Adenosine Triphosphate + Pantetheine <-> Proton + Adenosine Diphosphate + Pantetheine 4-Phosphate
   Genes: PANK3 or PANK2 or PANK1 or PANK4

5. ATP:Pantetheine-4-Phosphate Adenylyltransferase
   Proton + Adenosine Triphosphate + Pantetheine 4-Phosphate -> Diphosphate + Dephospho Coenzyme A
   Genes: COASY

6. Dephospho Coenzyme A Nucleotidohydrolase
   Water + Dephospho Coenzyme A <-> 2 Proton + Adenosine Monophosphate + Pantetheine 4-Phosphate
   Genes: ENPP3 or ENPP1

7. Pyrophasphatase (Dephospho Coenzyme A, Extracellular), EC 3.6.1.9
   Water + Dephospho Coenzyme A -> 2 Proton + Adenosine Monophosphate + Pantetheine 4-Phosphate

8. Phosphopantothenoylcysteine Decarboxylase, EC 4.1.1.36
   Proton + N-((R)-4-Phosphopantothenoyl)-L-Cysteine -> Carbon Dioxide + Pantetheine 4-Phosphate
   Genes: PPCDC

9. (R)-4-Phosphopantothenate:L-Cysteine Ligase Ec:6.3.2.5
   L-Cysteine + Cytidine-5'-Triphosphate + D-4-Phosphopantothenate -> Proton + Diphosphate + Cytidine 5'-Monophosphate + N-((R)-4-Phosphopantothenoyl)-L-Cysteine
   Genes: PPCS

10. N- ((R)-Pantothenoyl)-L-Cysteine Carboxy-Lyase, EC 4.1.1.30
   Proton + N-[(R)-Pantothenoyl]-L-Cysteinate -> Carbon Dioxide + Pantetheine

11. ATP:Pantothenate 4-Phosphotransferase, EC 2.7.1.33, 2.7.1.34
   Adenosine Triphosphate + Pantetheine -> Proton + Adenosine Diphosphate + Pantetheine 4-Phosphate
   Genes: PANK3 or PANK2 or PANK1 or PANK4

12. [Acyl-Carrier-Protein] 4-Pantetheine-Phosphohydrolase, EC 3.1.4.14
   Water + Acyl Carrier Protein -> Pantetheine 4-Phosphate + Apo-ACP

13. CoA:Apo-[Acyl-Carrier-Protein] Pantetheinephosphotransferase, EC 2.7.8.7
   Coenzyme A + Apo-ACP -> Adenosine 3,5-Bismonophosphate + Acyl Carrier Protein
   Genes: AASDHPPT

Genes: PANK2, AASDHPPT, PANK3, PANK1, PANK4, COASY, ENPP3, ENPP1, PPCDC, PPCS

Subsystem: CoA synthesis